Methane metabolism in Lacrimispora celerecrescens
Subsystem of 29354.0 (lanl/friendlyNets), a genome-scale metabolic model of Lacrimispora celerecrescens. It holds 4 reactions and 8 genes.
The model file names no subsystems; reactions are grouped by the subsystem or pathway that their identifiers have in BiGG, VMH, KEGG or MetaCyc, so a group may be only a fragment of its pathway.

reaction | equation | compartment | EC | gene rule | PMID
rxn04791_c0: S-(hydroxymethyl)glutathione synthase | Formaldehyde + GSH <-> S-(Hydroxymethyl)glutathione | cytosol | 4.4.1.22 | - | -
rxn00545_c0: ATP:D-fructose-6-phosphate 1-phosphotransferase | D-fructose-6-phosphate + ATP -> D-fructose-1,6-bisphosphate + ADP + H+ | cytosol | 2.7.1.11 | MBE7719731.1 or MBE7722662.1 or MBE7718115.1 | -
rxn00549_c0: D-Fructose-1,6-bisphosphate 1-phosphohydrolase | H2O + D-fructose-1,6-bisphosphate -> Phosphate + D-fructose-6-phosphate | cytosol | 3.1.3.11 | MBE7722398.1 or MBE7718971.1 | -
rxn00786_c0: D-fructose-1,6-bisphosphate D-glyceraldehyde-3-phosphate-lyase (glycerone-phosphate-forming) | D-fructose-1,6-bisphosphate <-> Glycerone-phosphate + Glyceraldehyde3-phosphate | cytosol | 4.1.2.13 | MBE7719297.1 or MBE7719762.1 or MBE7719747.1 | -

Genes: MBE7719731.1, MBE7722662.1, MBE7718115.1, MBE7722398.1, MBE7718971.1, MBE7719297.1, MBE7719762.1, MBE7719747.1